One subsystem of 1280954.3 (emmamglass/ProbioticsAndWomensHealth), a genome-scale metabolic model of Hyphomonas polymorpha PS728: 15 reactions and 13 genes.
The model file names no subsystems; reactions are grouped by the subsystem or pathway that their identifiers have in BiGG, VMH, KEGG or MetaCyc, so a group may be only a fragment of its pathway.
Identifiers like dsl:Dacsa_3563 are KEGG genes, often of other species, which seem to stand in for this genome's matching genes.

- 5-Formyltetrahydrofolate + H+ -> 5-10-Methenyltetrahydrofolate + H2O in the cytosol. RXN-6321 (EC 2.1.2.10), encoded by dsl:Dacsa_3563 or mmas:MYMAC_006077 or hne:HNE_2719.
- H+ + 10-Formyltetrahydrofolate <-> H2O + 5-10-Methenyltetrahydrofolate in the cytosol. Methenyltetrahydrofolate Cyclohydrolase (EC 3.5.4.9), encoded by hne:HNE_3253.
- NADPH + 5-10-Methenyltetrahydrofolate <-> NADP + 5-10-Methylenetetrahydrofolate in the cytosol. Methylenetetrahydrofolate Dehydrogenase (Nadp+) (EC 1.5.1.5), encoded by hne:HNE_3253.
- NADH + H+ + 5-10-Methylenetetrahydrofolate <-> NAD + 5-Methyltetrahydrofolate in the cytosol. 5-Methyltetrahydrofolate:Nad+ Oxidoreductase (EC 1.5.1.20), encoded by bbar:RHAL1_02630 or hne:HNE_2103.
- NADPH + H+ + 5-10-Methylenetetrahydrofolate <-> NADP + 5-Methyltetrahydrofolate in the cytosol. 5,10-methylenetetrahydrofolate reductase (FADH)-(NADP) (EC 1.5.1.20), encoded by bbar:RHAL1_02630 or hne:HNE_2103.
- 2 H+ + Tetrahydrofolate + N-Formyl-GAR <-> H2O + 5-10-Methenyltetrahydrofolate + GAR in the cytosol. N2-Formyl-N1-(5-phospho-D-ribosyl)glycinamide formyltransferase (EC 2.1.2.2), encoded by hne:HNE_2264.
- ATP + 5-Formyltetrahydrofolate -> ADP + Phosphate + 5-10-Methenyltetrahydrofolate in the cytosol. 5-Formyltetrahydrofolate Cyclo-Ligase (EC 6.3.3.2), encoded by hne:HNE_2602.
- 10-Formyltetrahydrofolate + L-Methionyl-tRNA <-> N-Formylmethionyl-tRNA + H+ + Tetrahydrofolate in the cytosol. 10-Formyltetrahydrofolate:L-methionyl-tRNA N-formyltransferase (EC 2.1.2.9), encoded by tmr:Tmar_0918 or srg:XF24_00311 or hne:HNE_0513.
- ATP + Formate + Tetrahydrofolate <-> ADP + Phosphate + 10-Formyltetrahydrofolate in the cytosol. Formate--Tetrahydrofolate Ligase (EC 6.3.4.3), encoded by hne:HNE_3316.
- Folate + 2 NADPH + 2 H+ <-> 2 NADP + Tetrahydrofolate in the cytosol. 5,6,7,8-Tetrahydrofolate:Nadp+ Oxidoreductase (EC 1.5.1.3), encoded by hne:HNE_0463.
- NADP + Tetrahydrofolate <-> NADPH + H+ + Dihydrofolate in the cytosol. 5,6,7,8-tetrahydrofolate:NADP+ oxidoreductase (EC 1.5.1.3), encoded by hne:HNE_0463.
- Dihydrofolate + NAD <-> NADH + H+ + Folate in the cytosol. Dihydrofolate:NAD+ oxidoreductase (EC 1.5.1.3), encoded by hne:HNE_0463.
- 2 NAD + Tetrahydrofolate <-> 2 NADH + 2 H+ + Folate in the cytosol. 5,6,7,8-Tetrahydrofolate:NAD+ oxidoreductase (EC 1.5.1.3), encoded by hne:HNE_0463.
- NADP + Dihydrofolate <-> NADPH + H+ + Folate in the cytosol. Dihydrofolate:NADP+ oxidoreductase (EC 1.5.1.3), encoded by hne:HNE_0463.
- NADH + H+ + Dihydrofolate <-> NAD + Tetrahydrofolate in the cytosol. 5,6,7,8-Tetrahydrofolate:NAD+ oxidoreductase (EC 1.5.1.3), encoded by hne:HNE_0463.

Subsystem: One carbon pool by folate